SRR9219862.asm1 (Gibbons-Lab/2021_microbiome_course_data): Aromatic Compound degradation
Organism: an organism or community that the file does not name
8 reactions and 8 genes.
The model file names no subsystems; reactions are grouped by the subsystem or pathway that their identifiers have in BiGG, VMH, KEGG or MetaCyc, so a group may be only a fragment of its pathway.

reaction | equation | compartment | EC | gene rule | PMID
Benzyl alcohol dehydrogenase | Benzyl alcohol + NAD+ ⇌ Benzaldehyde + H+ + NADH | cytosol | 1.1.1.1, 1.1.1.21, 1.1.1.90 | k141_625_32 | -
Benzaldehyde dehydrogenase | Benzaldehyde + H2O + NAD+ ⇌ Benzoate + 2 H+ + NADH | cytosol | 1.2.1.28, 1.2.1.29 | k141_1212_124 | -
Benzylsuccinate synthase | Fumarate + Toluene ⇌ Benzylsuccinate | cytosol | 4.1.99.11 | k141_358_28 and k141_903_97 | -
Benzylsuccinate CoA-transferase | Benzylsuccinate + Succinyl-CoA ⇌ Benzylsuccinyl-CoA + Succinate | cytosol | 2.8.3.15 | k141_1080_118 | -
Benzylsuccinyl-CoA dehydrogenase | Benzylsuccinyl-CoA + FAD ⇌ FADH2 + E-Phenylitaconyl-CoA | cytosol | - | - | -
Phenylitaconyl-CoA hydratase | H2O + E-Phenylitaconyl-CoA ⇌ (Hydroxymethylphenyl)succinyl-CoA | cytosol | 4.2.1.- | k141_337_25 | -
2-[hydroxy(phenyl)methyl]-succinyl-CoA dehydrogenase | (Hydroxymethylphenyl)succinyl-CoA + NAD+ ⇌ H+ + NADH + O-Succinylbenzoyl-CoA | cytosol | - | k141_1212_8 | -
4-hydroxybenzaldehyde dehydrogenase | 4-Hydroxybenzaldehyde + H2O + NAD+ ⇌ 4-Hydroxybenzoate + 2 H+ + NADH | cytosol | 1.2.1.28, 1.2.1.64 | k141_1212_124 or k141_587_9 | -

Genes: k141_625_32, k141_1212_124, k141_1080_118, k141_358_28, k141_903_97, k141_1212_8, k141_337_25, k141_587_9